One subsystem of SRR9205720.asm1 (Gibbons-Lab/2021_microbiome_course_data), a genome-scale metabolic model of an organism or community that the file does not name: 5 reactions and 3 genes.
The model file names no subsystems; reactions are grouped by the subsystem or pathway that their identifiers have in BiGG, VMH, KEGG or MetaCyc, so a group may be only a fragment of its pathway.

reaction | equation | compartment | EC | gene rule | PMID
Nicotinate-mononucleotide adenylyltransferase | ATP + Deamino-NAD+ + L-Glutamine + H2O -> AMP + L-Glutamate + H+ + NAD+ + Diphosphate | cytosol | 6.3.5.1 | k141_99_33 | -
Nicotinamide ribonucleotide phosphohydrolase | H2O + NMN -> Phosphate + N Ribosylnicotinamide | cytosol | 3.1.3.-, 3.1.3.5 | k141_28_124 | -
Purine nucleoside phosphorylase | Phosphate + N Ribosylnicotinamide <-> H+ + Nicotinamide + Alpha-D-Ribose 1-phosphate | cytosol | 2.4.2.1 | k141_73_74 | -
Nucleotide phosphatase | H+ + Nicotinate + Alpha-D-Ribose 1-phosphate -> Nicotinate D-ribonucleoside + Phosphate | cytosol | 2.4.2.1 | k141_73_74 | -
5'-nucleotidase | H2O + Nicotinate D-ribonucleotide -> Nicotinate D-ribonucleoside + Phosphate | cytosol | 3.1.3.-, 3.1.3.5 | k141_28_124 | -

Subsystem: NAD Metabolism